Reactions with no subsystem in Nakamurella multipartita (strain ATCC 700099 / DSM 44233 / JCM 9543 / Y-104) (part 5 of 6)
Subsystem of Path2Models BMID000000140506, a genome-scale metabolic model of Nakamurella multipartita (strain ATCC 700099 / DSM 44233 / JCM 9543 / Y-104). It holds 824 reactions and 667 genes.

- dioxygen + 9-cis-epoxycarotenoid <-> 2-cis,4-trans-xanthoxin + 12'-apo-carotenal in the intracellular. 9-cis-epoxycarotenoid 11,12-dioxygenase (EC 1.13.11.51), encoded by MetaCyc_GHQL_2975_MONOMER.
- nitroethane + dioxygen <-> nitrite + acetaldehyde + MNXM9214_i in the intracellular. MNXR19333_i (EC 1.13.12.16), encoded by MetaCyc_GHQL_604_MONOMER.
- 2 H2O + acetaldehyde <-> hydrogen peroxide + ethanol in the intracellular. MNXR1047_i (EC 1.11.1.6), encoded by MetaCyc_GHQL_3840_MONOMER or MetaCyc_GHQL_1649_MONOMER.
- H2O + cobalt-precorrin-5A <-> H(+) + cobalt-precorrin-5B + acetaldehyde in the intracellular. MNXR9226_i (EC 3.7.1.12), no gene assigned.
- 2 H(+) + S-adenosyl-L-homocysteine + cobalt-precorrin-6A <-> S-adenosyl-L-methionine + cobalt-precorrin-5B in the intracellular. MNXR9218_i (EC 2.1.1.195), no gene assigned.
- H(+) + DNA-6-Methyl-Amino-Purines + S-adenosyl-L-homocysteine <-> DNA-Adenines + S-adenosyl-L-methionine in the intracellular. R02961 (EC 2.1.1.72), encoded by MetaCyc_GHQL_1121_MONOMER.
- H(+) + S-adenosyl-L-homocysteine + ubiquinol-8 <-> S-adenosyl-L-methionine + 3-demethylubiquinol-8 in the intracellular. MNXR1632_i (EC 2.1.1.64), encoded by MetaCyc_GHQL_2858_MONOMER or MetaCyc_GHQL_5261_MONOMER.
- S-adenosyl-L-homocysteine + precorrin-2(7-) <-> S-adenosyl-L-methionine + precorrin-1(8-) in the intracellular. MNXR6043_i (EC 2.1.1.107), no gene assigned.
- H(+) + S-adenosyl-L-homocysteine + precorrin-1(8-) <-> S-adenosyl-L-methionine + uroporphyrinogen III(8-) in the intracellular. S-adenosyl-L-methionine:uroporphyrinogen-III C-methyltransferase (EC 2.1.1.107), no gene assigned.
- H(+) + precorrin-3A(7-) + S-adenosyl-L-homocysteine <-> S-adenosyl-L-methionine + precorrin-2(7-) in the intracellular. MNXR4115_i (EC 2.1.1.130), encoded by MetaCyc_GHQL_156_MONOMER.
- 4 H(+) + cobalt-precorrin-2 <-> precorrin-2(7-) + Co(2+) in the intracellular. MNXR63613_i (EC 4.99.1.3), no gene assigned.
- S-adenosyl-L-homocysteine + a protein c-terminal s-farnesyl-l-cysteine methyl ester <-> S-adenosyl-L-methionine + a protein c-terminal S-farnesyl-L-cysteine in the intracellular. MNXR19339_i (EC 2.1.1.100), encoded by MetaCyc_GHQL_5155_MONOMER.
- 2 H(+) + S-adenosyl-L-methionine + cobalt-precorrin-7 <-> CO(2) + S-adenosyl-L-homocysteine + cobalt-precorrin-8x in the intracellular. MNXR9219_i (EC 2.1.1.196), no gene assigned.
- cobalt-precorrin-8x <-> cobyrinate in the intracellular. MNXR37818_i, encoded by MetaCyc_GHQL_155_MONOMER.
- H(+) + S-adenosyl-L-homocysteine + cobalt-precorrin-7 <-> S-adenosyl-L-methionine + cobalt-precorrin-6B in the intracellular. MNXR17541_i (EC 2.1.1.-), no gene assigned.
- H(+) + cobalt-precorrin-6A + NADPH <-> cobalt-precorrin-6B + NADP(+) in the intracellular. MNXR1262_i, no gene assigned.
- 2 H(+) + riboflavin + NADPH <-> H(+) + reduced riboflavin + NADP(+) in the intracellular. reduced-riboflavin:NADP+ oxidoreductase (EC 1.5.1.30, 1.5.1.41), encoded by MetaCyc_GHQL_709_MONOMER or MetaCyc_GHQL_3613_MONOMER or MetaCyc_GHQL_4380_MONOMER or MetaCyc_GHQL_4384_MONOMER or MetaCyc_GHQL_4616_MONOMER or MetaCyc_GHQL_5098_MONOMER.
- H(+) + S-adenosyl-L-homocysteine + cobalt-precorrin-3 <-> S-adenosyl-L-methionine + cobalt-precorrin-2 in the intracellular. MNXR37815_i (EC 2.1.1.151), encoded by MetaCyc_GHQL_156_MONOMER.
- S-adenosyl-L-homocysteine + a methylated methyl acceptor <-> S-adenosyl-L-methionine + a demethylated methyl acceptor in the intracellular. MNXR49698_i (EC 2.1.1.-), no gene assigned.
- 2 H(+) + an epoxyqueuosine34 in tRNA + adenine + L-methionine zwitterion <-> a 7-aminomethyl-7-deazaguanosine34 in tRNA + S-adenosyl-L-methionine in the intracellular. MNXR24120_i (EC 2.4.99.17), no gene assigned.
- 7-ammoniomethyl-7-deazaguanine + a guanine34 in tRNA <-> a 7-aminomethyl-7-deazaguanosine34 in tRNA + guanine in the intracellular. MNXR63854_i (EC 2.4.2.29), encoded by MetaCyc_GHQL_567_MONOMER.
- H2O + guanosine <-> aldehydo-D-ribose + guanine in the intracellular. MNXR24172_i (EC 3.2.2.1), no gene assigned.
- D-ribulose <-> aldehydo-D-ribose in the intracellular. MNXR20774_i (EC 5.3.1.20), encoded by MetaCyc_GHQL_2365_MONOMER.
- H2O + cytidine <-> aldehydo-D-ribose + cytosine in the intracellular. MNXR5507_i (EC 3.2.2.-), no gene assigned.
- H2O + adenosine <-> adenine + aldehydo-D-ribose in the intracellular. MNXR20082_i (EC 3.2.2.7), encoded by MetaCyc_GHQL_1454_MONOMER.
- H2O + uridine <-> uracil + aldehydo-D-ribose in the intracellular. MNXR6175_i (EC 3.2.2.3), encoded by MetaCyc_GHQL_1454_MONOMER.
- beta-D-ribose <-> aldehydo-D-ribose in the intracellular. MNXR24255_i, no gene assigned.
- uracil + an AP(apurinic or apyrimidinic) site created by glycosylic bond cleavage <-> a DNA with uracil in the intracellular. MNXR24137_i (EC 3.2.2.27), encoded by MetaCyc_GHQL_1508_MONOMER.
- H(+) + queuine + a guanine34 in tRNA <-> guanine + queuosine at position 34 of a tRNA in the intracellular. MNXR62085_i (EC 2.4.2.29), encoded by MetaCyc_GHQL_567_MONOMER.
- an epoxyqueuosine34 in tRNA <-> queuosine at position 34 of a tRNA in the intracellular. MNXR49556_i, no gene assigned.
- 2 H(+) + L-2-amino-3-oxobutanoate <-> ammonioacetone + CO(2) in the intracellular. R03758 (EC 1.1.1.103), no gene assigned.
- H(+) + acetyl-CoA(4-) + malonyl-CoA <-> CoA + CO(2) + acetoacetyl-CoA in the intracellular. MNXR62395_i (EC 2.3.1.194), encoded by MetaCyc_GHQL_308_MONOMER or MetaCyc_GHQL_2048_MONOMER.
- CoA + acetoacetyl-CoA <-> 2 acetyl-CoA(4-) in the intracellular. MNXR61851_i (EC 2.3.1.9), encoded by MetaCyc_GHQL_2228_MONOMER or MetaCyc_GHQL_4691_MONOMER.
- CoA + 2-methylacetoacetyl-CoA(4-) <-> acetyl-CoA(4-) + propanoyl-CoA in the intracellular. MNXR62028_i (EC 2.3.1.9), encoded by MetaCyc_GHQL_2228_MONOMER or MetaCyc_GHQL_4691_MONOMER.
- H(+) + NADH(2-) + bicarbonate + propanoyl-CoA <-> CoA + H2O + NAD(+) + (S)-methylmalonate semialdehyde in the intracellular. MNXR62331_i (EC 1.2.1.27), no gene assigned.
- (R)-methylmalonate-semialdehyde <-> (S)-methylmalonate semialdehyde in the intracellular. RXN-14056, no gene assigned.
- H(+) + NADH(2-) + D-proline zwitterion <-> 5-aminopentanoate + NAD(+) in the intracellular. MNXR11142_i (EC 1.21.4.-, 1.21.4.1), no gene assigned.
- H2O + fatty aldehyde + NAD(+) <-> 2 H(+) + NADH(2-) + a straight chain 2,3,4-saturated fatty acid in the intracellular. MNXR64148_i (EC 1.2.1.-), encoded by MetaCyc_GHQL_1802_MONOMER.
- diphosphate(3-) + AMP + a straight chain 2,3,4-saturated fatty acyl CoA <-> CoA + ATP + a straight chain 2,3,4-saturated fatty acid in the intracellular. MNXR64149_i (EC 6.2.1.-), encoded by MetaCyc_GHQL_4588_MONOMER.
- NADH(2-) + H2O <-> (6S)-6beta-hydroxy-1,4,5,6-tetrahydronicotinamide adenine dinucleotide in the intracellular. MNXR22348_i, no gene assigned.
- H2O + octanal + NAD(+) <-> 2 H(+) + NADH(2-) + octanoate in the intracellular. MNXR20704_i (EC 1.2.1.3), encoded by MetaCyc_GHQL_2142_MONOMER or MetaCyc_GHQL_2374_MONOMER or MetaCyc_GHQL_2515_MONOMER or MetaCyc_GHQL_4935_MONOMER or MetaCyc_GHQL_4977_MONOMER or MetaCyc_GHQL_5000_MONOMER or MetaCyc_GHQL_1802_MONOMER.
- NADH(2-) + H2O <-> (6R)-6beta-hydroxy-1,4,5,6-tetrahydronicotinamide adenine dinucleotide in the intracellular. MNXR22349_i, no gene assigned.
- phytenal: C20H38O + NAD(+) + H2O <-> phytenate: C20H37O2 + NADH(2-) + 2 H(+) in the intracellular. RXN66-479, encoded by MetaCyc_GHQL_1802_MONOMER.
- phytenate: C20H37O2 + ATP + CoA <-> phytenoyl-CoA: C41H68N7O17P3S + AMP + diphosphate(3-) in the intracellular. RXN66-480, encoded by MetaCyc_GHQL_4588_MONOMER.
- 2 H(+) + diphosphate(3-) + AMP + a [tRNAIle2]-2-lysidine34 <-> a [tRNAIle2]-cytidine34 + ATP + L-lysinium(1+) in the intracellular. MNXR63196_i (EC 6.3.4.19), encoded by MetaCyc_GHQL_861_MONOMER.
- diphosphate(3-) + AMP + a tRNA 2-thiouridine34 + a [TusE sulfur carrier protein]-L-cysteine <-> a tRNA uridine34 + a [TusE sulfur carrier protein]-S-sulfanylcysteine + ATP in the intracellular. MNXR24126_i, encoded by MetaCyc_GHQL_1461_MONOMER.
- a biotinylated [BCCP monomer] + diphosphate(3-) + AMP <-> a [biotin-carboxyl-carrier protein monomer] + ATP + biotin in the intracellular. MNXR20176_i (EC 6.3.4.15), encoded by MetaCyc_GHQL_4263_MONOMER.
- H(+) + a 1,2-diacylglycerol-3-phosphate + CTP(3-) <-> diphosphate(3-) + a CDP-2,3,4-saturated-diacylglycerol in the intracellular. MNXR63932_i (EC 2.7.7.41), encoded by MetaCyc_GHQL_3138_MONOMER.
- ATP + messenger RNA <-> diphosphate(3-) + messenger RNA in the intracellular. MNXR62071_i (EC 2.7.7.19), encoded by MetaCyc_GHQL_5438_MONOMER.
- Dimethylallyl diphosphate + polynucleotide <-> diphosphate(3-) + a tRNA containing N6-dimethylallyladenosine in the intracellular. MNXR63935_i (EC 2.5.1.75), encoded by MetaCyc_GHQL_4010_MONOMER.
- 2 diphosphate(3-) + c-di-GMP(2-) <-> 2 GTP in the intracellular. GTP:GTP guanylyltransferase (EC 2.7.7.65), encoded by MetaCyc_GHQL_120_MONOMER or MetaCyc_GHQL_195_MONOMER or MetaCyc_GHQL_196_MONOMER or MetaCyc_GHQL_5050_MONOMER or MetaCyc_GHQL_5346_MONOMER or MetaCyc_GHQL_5354_MONOMER.
- diphosphate(3-) + (Z)-15-tetracosenoyl-CoA + AMP <-> CoA + ATP + nervonate in the intracellular. MNXR55353_i (EC 6.2.1.3), encoded by MetaCyc_GHQL_4588_MONOMER.
- pristanate + CoA + ATP <-> pristanoyl-CoA + diphosphate(3-) + AMP in the intracellular. RXN66-484, encoded by MetaCyc_GHQL_4588_MONOMER.
- diphosphate(3-) + AMP + octanoyl-CoA(4-) <-> CoA + ATP + octanoate in the intracellular. MNXR2041_i (EC 6.2.1.2, 6.2.1.3), encoded by MetaCyc_GHQL_4588_MONOMER.
- diphosphate(3-) + AMP + eicosapentaenoyl-CoA <-> CoA + all-cis-5,8,11,14,17-icosapentaenoate + ATP in the intracellular. MNXR62726_i (EC 6.2.1.3), encoded by MetaCyc_GHQL_4588_MONOMER.
- 2 H(+) + 3-oxocholest-4-en-26-oate + CoA + ATP <-> diphosphate(3-) + AMP + 3-oxocholest-4-en-26-oyl-CoA in the intracellular. MNXR62670_i (EC 6.2.1.3), encoded by MetaCyc_GHQL_4588_MONOMER.
- diphosphate(3-) + AMP + acetoacetyl-CoA <-> CoA + acetoacetate + ATP in the intracellular. MNXR61848_i (EC 6.2.1.16), encoded by MetaCyc_GHQL_308_MONOMER or MetaCyc_GHQL_2048_MONOMER.
- diphosphate(3-) + RNA <-> RNA + ribonucleoside triphosphate in the intracellular. MNXR14612_i (EC 2.7.7.48, 2.7.7.6), encoded by MetaCyc_GHQL_1083_MONOMER or MetaCyc_GHQL_1191_MONOMER or MetaCyc_GHQL_1082_MONOMER.
- RNA + ribonucleoside diphosphate <-> RNA + phosphate in the intracellular. MNXR17217_i (EC 2.7.7.56, 2.7.7.8), encoded by MetaCyc_GHQL_1722_MONOMER or MetaCyc_GHQL_2251_MONOMER.
- RNA + H2O <-> a 3' phosphooligonucleotide + nucleoside 3'-phosphate in the intracellular. MNXR61660_i (EC 3.1.27.1, 3.1.27.5), encoded by MetaCyc_GHQL_3297_MONOMER or MetaCyc_GHQL_1312_MONOMER.
- H2O + a nucleoside 2',3'-cyclic phosphate <-> H(+) + nucleoside 3'-phosphate in the intracellular. Nucleoside-2',3'-cyclic-phosphate 3'-nucleotidohydrolase (EC 3.1.4.16), encoded by MetaCyc_GHQL_4019_MONOMER.
- H(+) + ATP + ribonucleoside diphosphate <-> ribonucleoside triphosphate + ADP in the intracellular. ATP:nucleoside-diphosphate phosphotransferase (EC 2.7.4.6), encoded by MetaCyc_GHQL_1517_MONOMER.
- diphosphate(3-) + AMP + α-linolenoyl-CoA <-> CoA + ATP + alpha-linolenate in the intracellular. MNXR55347_i (EC 6.2.1.3), encoded by MetaCyc_GHQL_4588_MONOMER.
- diphosphate(3-) + AMP + 3-[(3aS,4S,7aS)-7a-methyl-1,5-dioxo-octahydro-1H-inden-4-yl]propanoyl-CoA <-> CoA + ATP + 9,17-dioxo-1,2,3,4,10,19-hexanorandrostan-5-oate in the intracellular. MNXR22341_i (EC 6.2.1.3), encoded by MetaCyc_GHQL_4588_MONOMER.
- diphosphate(3-) + AMP + a 3-methyl-branched 2,3,4-saturated fatty acyl-CoA <-> CoA + ATP + a 3-methyl-branched 2,3,4-saturated fatty acid in the intracellular. MNXR64141_i (EC 6.2.1.-), encoded by MetaCyc_GHQL_4588_MONOMER.
- diphosphate(3-) + AMP + linoleoyl-CoA(4-) <-> CoA + linoleate + ATP in the intracellular. MNXR2015_i (EC 6.2.1.3), encoded by MetaCyc_GHQL_4588_MONOMER.
- a 2-methyl branched 2,3,4-saturated fatty acid: + CoA + ATP <-> a 2-methyl branched 2,3,4-saturated fatty acyl-CoA: + diphosphate(3-) + AMP in the intracellular. RXN66-483, encoded by MetaCyc_GHQL_4588_MONOMER.
- caprate + CoA + ATP <-> diphosphate(3-) + AMP + decanoyl-CoA in the intracellular. MNXR1994_i (EC 6.2.1.3), encoded by MetaCyc_GHQL_4588_MONOMER.
- diphosphate(3-) + AMP + acyl-CoA <-> CoA + ATP + oleate in the intracellular. MNXR22988_i (EC 6.2.1.3), encoded by MetaCyc_GHQL_4588_MONOMER.
- diphosphate(3-) + AMP + a (R)-2-hydroxy straight chain 2,3,4-saturated fatty acyl CoA <-> CoA + ATP + a (R)-2-hydroxy straight chain 2,3,4-saturated fatty acid in the intracellular. MNXR64146_i (EC 6.2.1.-), no gene assigned.
- H2O + 3-[(3aS,4S,5R,7aS)-5-hydroxy-7a-methyl-1-oxo-octahydro-1H-inden-4-yl]-3-oxopropanoyl-CoA <-> H(+) + 3-[(3aS,4S,5R,7aS)-5-hydroxy-7a-methyl-1-oxo-octahydro-1H-indene-4-carboxylate + acetyl-CoA(4-) in the intracellular. MNXR22346_i (EC 3.1.2.-), no gene assigned.
- a biotinylated [BCCP dimer] + malonyl-CoA <-> a carboxylated-biotinylated [BCCP dimer] + acetyl-CoA(4-) in the intracellular. MNXR63875_i (EC 6.4.1.2), no gene assigned.
- CoA + 3-oxo-5,6-dehydrosuberyl-CoA <-> acetyl-CoA(4-) + 2,3-dehydroadipyl-CoA in the intracellular. MNXR63950_i (EC 2.3.1.16, 2.3.1.n11), encoded by MetaCyc_GHQL_890_MONOMER.
- H2O + 2,3-dehydroadipyl-CoA <-> 3-hydroxyadipyl-CoA in the intracellular. MNXR63951_i (EC 4.2.1.17), encoded by MetaCyc_GHQL_818_MONOMER or MetaCyc_GHQL_888_MONOMER or MetaCyc_GHQL_894_MONOMER or MetaCyc_GHQL_2180_MONOMER or MetaCyc_GHQL_2321_MONOMER or MetaCyc_GHQL_2515_MONOMER or MetaCyc_GHQL_4912_MONOMER or MetaCyc_GHQL_4143_MONOMER.
- CoA + 3-oxohexanoyl-CoA <-> acetyl-CoA(4-) + butanoyl-CoA in the intracellular. MNXR62627_i (EC 2.3.1.16), encoded by MetaCyc_GHQL_3580_MONOMER or MetaCyc_GHQL_5412_MONOMER.
- CoA + 2-amino-4-oxopentanoic acid zwitterion <-> D-alanine zwitterion + acetyl-CoA(4-) in the intracellular. 2-amino-4-ketopentanoate thiolase (EC 2.3.1.-), no gene assigned.
- CoA + 3,22-dioxochol-4-en-24-oyl-CoA <-> acetyl-CoA(4-) + 3-oxo-23,24-bisnorchol-4-en-22-oyl-CoA in the intracellular. MNXR22325_i (EC 2.3.1.16), encoded by MetaCyc_GHQL_3580_MONOMER or MetaCyc_GHQL_5412_MONOMER.
- CoA + 4-methyl-3-oxoadipyl-CoA <-> acetyl-CoA(4-) + methylsuccinyl-CoA in the intracellular. MNXR20834_i (EC 2.3.1.174), encoded by MetaCyc_GHQL_890_MONOMER.
- CoA + 3-oxo-fatty acyl-CoA(4-) <-> acetyl-CoA(4-) + a 2,3,4-saturated fatty acyl CoA in the intracellular. MNXR61995_i (EC 2.3.1.16), encoded by MetaCyc_GHQL_3580_MONOMER or MetaCyc_GHQL_5412_MONOMER.
- CoA + 3-oxoadipyl-CoA(5-) <-> acetyl-CoA(4-) + succinyl-CoA in the intracellular. MNXR63213_i (EC 2.3.1.174), encoded by MetaCyc_GHQL_890_MONOMER.
- ADP + phosphate + succinyl-CoA <-> CoA + succinate(2-) + ATP in the intracellular. MNXR64187_i (EC 6.2.1.5), encoded by MetaCyc_GHQL_1284_MONOMER or MetaCyc_GHQL_1283_MONOMER.
- succinate(2-) + 4-methyl-3-oxoadipyl-CoA <-> 4-methyl-3-oxoadipate + succinyl-CoA in the intracellular. MNXR62144_i (EC 2.8.3.6), encoded by MetaCyc_GHQL_1131_MONOMER or MetaCyc_GHQL_1132_MONOMER.
- 3-oxoadipate + succinyl-CoA <-> 3-oxoadipyl-CoA(5-) + succinate(2-) in the intracellular. MNXR61631_i (EC 2.8.3.6), encoded by MetaCyc_GHQL_1131_MONOMER or MetaCyc_GHQL_1132_MONOMER.
- CoA + 3-oxodecanoyl-CoA <-> acetyl-CoA(4-) + octanoyl-CoA(4-) in the intracellular. MNXR63113_i (EC 2.3.1.16), no gene assigned.
- D-alanine zwitterion + UDP-N-acetylmuramoyl-L-alanyl-γ-D-glutamyl-L-lysyl-D-alanine <-> UDP-N-acetylmuramoyl-L-alanyl-gamma-D-glutamyl-L-lysyl-D-alanyl-D-alanine(3-) + H2O in the intracellular. MNXR35070_i (EC 3.4.17.14), encoded by MetaCyc_GHQL_859_MONOMER.
- H(+) + UDP-N-acetylmuramoyl-L-alanyl-gamma-D-glutamyl-L-lysyl-D-alanyl-D-alanine(3-) + ADP + phosphate <-> ATP + D-alanyl-D-alanine + UDP-N-acetylmuramoyl-L-alanyl-D-gamma-glutamyl-L-lysine(3-) in the intracellular. MNXR26369_i (EC 6.3.2.10), encoded by MetaCyc_GHQL_3955_MONOMER.
- UDP-N-acetylmuramoyl-L-alanyl-gamma-D-glutamyl-L-lysyl-D-alanyl-D-alanine(3-) + ditrans,octacis-undecaprenyl phosphate <-> undecaprenyldiphosphonato-N-acetylmuramoyl-L-alanyl-D-gamma-glutamyl-L-lysyl-D-alanyl-D-alanine + UMP(2-) in the intracellular. MNXR36198_i (EC 2.7.8.13), encoded by MetaCyc_GHQL_3954_MONOMER.
- 4 H2O + 2 a peptidoglycan dimer (mycobacteria) <-> H(+) + a peptidoglycan with D,D cross-links (mycobacteria) + 4 D-alanine zwitterion + ω, mono-trans,octa-cis-decaprenyl diphosphate in the intracellular. MNXR21182_i, encoded by MetaCyc_GHQL_717_MONOMER.
- H(+) + ω, mono-trans,octa-cis-decaprenyl diphosphate + a peptidoglycan dimer (mycobacteria) <-> 2 N-acetylglucosamine--N-acetylmuramyl-(pentapeptide) pyrophosphoryl-decaprenol in the intracellular. MNXR21372_i (EC 2.4.1.-), encoded by MetaCyc_GHQL_717_MONOMER.
- 4 H2O + 2 a peptidoglycan dimer (mycobacteria) <-> H(+) + a peptidoglycan with L,D cross-links (mycobacteria) + 4 D-alanine zwitterion + ω, mono-trans,octa-cis-decaprenyl diphosphate in the intracellular. MNXR21181_i, encoded by MetaCyc_GHQL_4611_MONOMER.
- H(+) + a peptidoglycan tetramer with L,D cross-links (L-lys-D-Asn-L-Lys) + 4 D-alanine zwitterion + Undecaprenyl diphosphate <-> 2 a peptidoglycan dimer (tetrapeptide) + 3 H2O in the intracellular. MNXR62356_i (EC 3.4.16.-), no gene assigned.
- H(+) + a 2(R)-hydroperoxy fatty acid <-> CO(2) + H2O + fatty aldehyde in the intracellular. MNXR63219_i, no gene assigned.
- nitrite + ferricytochrome <-> nitrate + ferrocytochrome in the intracellular. MNXR62049_i (EC 1.9.6.1), encoded by MetaCyc_GHQL_916_MONOMER or MetaCyc_GHQL_3703_MONOMER.
- 2 H(+) + dioxygen + L-tryptophan zwitterion <-> N-formylkynurenine in the intracellular. MNXR37809_i (EC 1.13.11.11, 1.13.11.52), encoded by MetaCyc_GHQL_597_MONOMER.
- H(+) + (2Z,4E)-2-hydroxy-6-oxonona-2,4-diene-1,9-dioate <-> dioxygen + 3-(2,3-dihydroxyphenyl)propanoate in the intracellular. MNXR61452_i (EC 1.13.11.16), encoded by MetaCyc_GHQL_1359_MONOMER.
- 2 H(+) + 2 superoxide <-> hydrogen peroxide + dioxygen in the intracellular. superoxide:superoxide oxidoreductase (EC 1.15.1.1), encoded by MetaCyc_GHQL_1035_MONOMER.
- H(+) + H2O + an oxidized flavin + N-(2-methylpropyl)hydroxylamine <-> reduced flavin + 2-methylpropanaminium + dioxygen in the intracellular. MNXR63154_i (EC 1.14.14.-), encoded by MetaCyc_GHQL_5164_MONOMER.
- H2O + dioxygen + 5-MeOT <-> NH4(+) + hydrogen peroxide + 5-methoxyindoleacetaldehyde in the intracellular. MNXR62280_i (EC 1.4.3.4), encoded by MetaCyc_GHQL_5002_MONOMER.
- H2O + an oxidized flavoprotein + a primary alcohol <-> a reduced flavoprotein + A + dioxygen in the intracellular. alkane,reduced-flavoprotein:oxygen oxidoreductase (RH-hydroxylating) (EC 1.14.14.1), encoded by MetaCyc_GHQL_289_MONOMER or MetaCyc_GHQL_1424_MONOMER or MetaCyc_GHQL_1468_MONOMER or MetaCyc_GHQL_2527_MONOMER or MetaCyc_GHQL_2631_MONOMER or MetaCyc_GHQL_2641_MONOMER or MetaCyc_GHQL_4978_MONOMER or MetaCyc_GHQL_5148_MONOMER.
- A + alkyl hydroperoxide <-> 2 a primary alcohol in the intracellular. MNXR57437_i (EC 1.11.2.3), encoded by MetaCyc_GHQL_4270_MONOMER.
- H2O + glycerol 1-phosphodiester <-> H(+) + sn-glycerol 3-phosphate(2-) + a primary alcohol in the intracellular. Glycerophosphodiester glycerophosphohydrolase (EC 3.1.4.46), encoded by MetaCyc_GHQL_2958_MONOMER or MetaCyc_GHQL_3779_MONOMER.
- hexadecanedioyl-CoA: C37H60N7O19P3S + sn-glycerol 3-phosphate(2-) <-> CoA + 1-C16:0-DCA-2-LPA: C19H35O9P in the intracellular. RXN-13805, encoded by MetaCyc_GHQL_5040_MONOMER.
- sn-glycerol 1-phosphate(2-) + a diacylglycerol prolipoprotein <-> a prolipoprotein + sn-glycerol 3-phosphate(2-) in the intracellular. MNXR63856_i, encoded by MetaCyc_GHQL_2598_MONOMER or MetaCyc_GHQL_3102_MONOMER.
- 2 Fe(2+) + 2 dioxygen <-> 2 Fe(3+) + 2 superoxide in the intracellular. MNXR22215_i, no gene assigned.
- H(+) + Fe(2+) + hydrogen peroxide <-> Fe(3+) + H2O + hydroxyl in the intracellular. MNXR62621_i, no gene assigned.
- H(+) + 8-oxo-dGTP <-> dGTP(3-) + hydroxyl in the intracellular. MNXR62372_i, no gene assigned.
- H(+) + 8-oxo-GTP <-> GTP + hydroxyl in the intracellular. MNXR62371_i, no gene assigned.
- pyruvate + 2-Hydroxyethyl-ThPP <-> H(+) + 2-acetyllactate + Thiamine diphosphate in the intracellular. 2-Acetolactate pyruvate-lyase (carboxylating) (EC 2.2.1.6), encoded by Namu_1466 or Namu_1467 or Namu_2951.
- H(+) + AMP + Thiamine diphosphate <-> ATP + thiamine(1+) in the intracellular. MNXR57101_i (EC 2.7.6.2), encoded by MetaCyc_GHQL_4099_MONOMER.
- H2O + thiamine(1+) monophosphate(2-) <-> thiamine(1+) + phosphate in the intracellular. MNXR5047_i (EC 3.1.3.2), no gene assigned.
- pyruvate + glycerone phosphate <-> glycerone + phosphoenolpyruvate in the intracellular. Phosphoenolpyruvate:glycerone phosphotransferase (EC 2.7.1.121), encoded by MetaCyc_GHQL_1679_MONOMER or MetaCyc_GHQL_4428_MONOMER.
- pyruvate + 3'-phospho-L-histidine <-> a [protein]-L-histidine + phosphoenolpyruvate in the intracellular. MNXR61613_i (EC 2.7.3.9), encoded by MetaCyc_GHQL_313_MONOMER or MetaCyc_GHQL_2203_MONOMER.
- H(+) + a protein N-phospho-L-histidine + ADP <-> ATP + a [protein]-L-histidine in the intracellular. MNXR19579_i (EC 2.7.13.3), encoded by MetaCyc_GHQL_39_MONOMER or MetaCyc_GHQL_400_MONOMER or MetaCyc_GHQL_485_MONOMER or MetaCyc_GHQL_552_MONOMER or MetaCyc_GHQL_614_MONOMER or MetaCyc_GHQL_661_MONOMER or MetaCyc_GHQL_965_MONOMER or MetaCyc_GHQL_1213_MONOMER or MetaCyc_GHQL_2474_MONOMER or MetaCyc_GHQL_2596_MONOMER or MetaCyc_GHQL_2670_MONOMER or MetaCyc_GHQL_2956_MONOMER or MetaCyc_GHQL_3034_MONOMER or MetaCyc_GHQL_3417_MONOMER or MetaCyc_GHQL_3776_MONOMER or MetaCyc_GHQL_3894_MONOMER or MetaCyc_GHQL_4096_MONOMER or MetaCyc_GHQL_4256_MONOMER or MetaCyc_GHQL_4282_MONOMER or MetaCyc_GHQL_4441_MONOMER or MetaCyc_GHQL_4625_MONOMER or MetaCyc_GHQL_4709_MONOMER or MetaCyc_GHQL_4727_MONOMER or MetaCyc_GHQL_4969_MONOMER or MetaCyc_GHQL_5337_MONOMER or MetaCyc_GHQL_528_MONOMER or MetaCyc_GHQL_826_MONOMER or MetaCyc_GHQL_2663_MONOMER or MetaCyc_GHQL_3437_MONOMER or MetaCyc_GHQL_4641_MONOMER or MetaCyc_GHQL_5117_MONOMER.
- H(+) + ascorbate + L-dehydroascorbate <-> 2 Ascorbate radical in the intracellular. MNXR57496_i (EC 1.11.1.11), no gene assigned.
- 2 H2O + 2 Ascorbate radical <-> 2 H(+) + 2 ascorbate + hydrogen peroxide in the intracellular. MNXR56782_i (EC 1.11.1.11), no gene assigned.
- H(+) + 2 ascorbate + hydrogen peroxide <-> ascorbate + 2 H2O + L-dehydroascorbate in the intracellular. MNXR22154_i (EC 1.11.1.11), no gene assigned.
- H(+) + H2O + L-dehydroascorbate <-> dehydroascorbate (bicyclic form) in the intracellular. MNXR22392_i, no gene assigned.
- H(+) + 2,3-diketogulonate <-> dehydroascorbate (bicyclic form) in the intracellular. MNXR22391_i, no gene assigned.
- 3 H(+) + L-threonate + oxalate(2-) <-> hydrogen peroxide + dehydroascorbate (bicyclic form) in the intracellular. MNXR22393_i, no gene assigned.
- 3 H(+) + cyclic-2,3-O-oxalyl-L-threonate <-> dehydroascorbate (bicyclic form) in the intracellular. MNXR22397_i, no gene assigned.
- 2 a biotinylated [BCCP monomer] <-> a biotinylated [BCCP dimer] in the intracellular. MNXR22800_i, no gene assigned.
- H(+) + a dolichyl phosphate + GDP-alpha-D-mannose <-> GDP(2-) + a dolichyl β-D-mannosyl phosphate in the intracellular. MNXR61591_i (EC 2.4.1.83), encoded by MetaCyc_GHQL_2961_MONOMER.
- H(+) + (S)-lactate + GTP <-> H(+) + (2S)-2-phospholactate + GDP(2-) in the intracellular. MNXR54908_i, no gene assigned.
- H(+) + CoA + itaconate(2-) + GTP <-> itaconyl-CoA(5-) + GDP(2-) + phosphate in the intracellular. Itaconate:CoA ligase (GDP-forming) (EC 6.2.1.4), encoded by MetaCyc_GHQL_1284_MONOMER.
- H(+) + β-D-glucosyl-(1,4)-α-D-glucosyl-diphosphoundecaprenol + GDP-alpha-D-mannose <-> H(+) + α-D-mannosyl-(1,3)-β-D-glucosyl-(1,4)-α-D-glucosyl-diphosphoundecaprenol + GDP(2-) in the intracellular. MNXR62473_i (EC 2.4.1.252), no gene assigned.
- H(+) + UDP + β-D-glucuronate-(1,2)-α-D-mannosyl-(1,3)-β-D-glucosyl-(1,4)-α-D-glucosyl-diphosphoundecaprenol <-> α-D-mannosyl-(1,3)-β-D-glucosyl-(1,4)-α-D-glucosyl-diphosphoundecaprenol + UDP-alpha-D-glucuronate(3-) in the intracellular. MNXR62475_i (EC 2.4.1.264), no gene assigned.
- H2O + dGDP + an oxidized NrdH glutaredoxin-like protein <-> GDP(2-) + a reduced NrdH glutaredoxin-like protein in the intracellular. MNXR63988_i (EC 1.17.4.-), no gene assigned.
- CDP + an oxidized NrdH glutaredoxin-like protein <-> H2O + dCDP + a reduced NrdH glutaredoxin-like protein in the intracellular. MNXR62119_i (EC 1.17.4.-), no gene assigned.
- UDP + a reduced NrdH glutaredoxin-like protein <-> H2O + dUDP + an oxidized NrdH glutaredoxin-like protein in the intracellular. MNXR63986_i (EC 1.17.4.-), no gene assigned.
- H2O + dADP + an oxidized NrdH glutaredoxin-like protein <-> ADP + a reduced NrdH glutaredoxin-like protein in the intracellular. MNXR63987_i (EC 1.17.4.-), no gene assigned.
- undecaprenyldiphosphonato-N-acetyl-(N-acetylglucosaminyl)muramoyl-L-alanyl-gamma-D-glutamyl-L-lysyl-D-alanyl-D-alanine + peptidoglycan <-> peptidoglycan + Undecaprenyl diphosphate in the intracellular. MNXR61525_i (EC 2.4.1.129), encoded by MetaCyc_GHQL_81_MONOMER or MetaCyc_GHQL_717_MONOMER or MetaCyc_GHQL_3957_MONOMER.
- H(+) + a peptidoglycan dimer (meso-diaminopimelate containing) + Undecaprenyl diphosphate <-> 2 N-acetylmuramoyl-L-alanyl-D-glutamyl-meso-2,6-diaminopimelyl-D-alanyl-D-alanine-diphosphoundecaprenyl-N-acetylglucosamine in the intracellular. MNXR63920_i (EC 2.4.1.129), encoded by MetaCyc_GHQL_81_MONOMER or MetaCyc_GHQL_717_MONOMER or MetaCyc_GHQL_3957_MONOMER.
- Undecaprenyl diphosphate + xanthan <-> N-acetyl-β-D-mannosyl-(1,4)-β-D-glucoronate-(1,2)-α-N-acetyl-D-mannosyl-(1,3)-β-D-glucosyl-(1,4)-α-D-glucosyl-diphosphoundecaprenol in the intracellular. MNXR62480_i, no gene assigned.
- 2 H(+) + acetate + L-selenocysteine zwitterion <-> H(+) + O-acetyl-L-serine zwitterion + hydrogen selenide in the intracellular. O3-Acetyl-L-serine acetate-lyase (adding hydrogen sulfide) (EC 2.5.1.47), encoded by MetaCyc_GHQL_1690_MONOMER or MetaCyc_GHQL_1719_MONOMER or MetaCyc_GHQL_3904_MONOMER.
- thioredoxin + a protein-L-methionine-(S)-S-oxide <-> thioredoxin disulfide + H2O + L-methionine zwitterion in the intracellular. MNXR63596_i (EC 1.8.4.11), encoded by MetaCyc_GHQL_3485_MONOMER.
- thioredoxin + a protein-L-methionine-(R)-S-oxide <-> thioredoxin disulfide + H2O + L-methionine zwitterion in the intracellular. MNXR61474_i (EC 1.8.4.12), encoded by MetaCyc_GHQL_835_MONOMER.
- H(+) + 2 L-methionine zwitterion <-> S-methyl-L-methionine zwitterion + homocysteine zwitterion in the intracellular. MNXR2930_i (EC 2.1.1.10), encoded by MetaCyc_GHQL_4613_MONOMER.
- H2O + a protein with N-terminal methionine <-> L-methionine zwitterion + a peptide in the intracellular. MNXR61744_i (EC 3.4.11.18), encoded by MetaCyc_GHQL_1006_MONOMER or MetaCyc_GHQL_1168_MONOMER or MetaCyc_GHQL_2221_MONOMER.
- H(+) + acetate + L-methionine zwitterion <-> methanethiol + O-acetyl-L-homoserine zwitterion in the intracellular. O-acetyl-L-homoserine:methanethiol 3-amino-3-carboxypropyltransferase (EC 2.5.1.49, 4.2.99.10), encoded by MetaCyc_GHQL_2815_MONOMER or MetaCyc_GHQL_4468_MONOMER.
- 1-methylthio-xylulose 5-phosphate: C6H11O7PS + 2 H(+) <-> 1-deoxy-D-xylulose 5-phosphate(2-) + methanethiol in the intracellular. RXN-14007, no gene assigned.
- 4-methyl-5-(2-phosphonatooxyethyl)thiazole(2-) <-> C15815 + 1-deoxy-D-xylulose 5-phosphate(2-) + L-tyrosine zwitterion in the intracellular. R07464, encoded by Namu_4883.
- 2-iminoacetate + C15815 + L-tyrosine zwitterion <-> 4-methyl-5-(2-phosphonatooxyethyl)thiazole(2-) in the intracellular. R07465, encoded by Namu_4883.
- an L-amino acid + a peptide <-> a peptide in the intracellular. MNXR61740_i (EC 3.4.11.10, 3.4.11.24), encoded by MetaCyc_GHQL_765_MONOMER.